AGORA2 Enterococcus faecium E0688: Purine catabolism
Organism: Enterococcus faecium E0688
7 reactions and 6 genes.

1. 5aizc decarboxylase, EC 4.1.1.21
   5-amino-1-(5-phospho-D-ribosyl)imidazole-4-carboxylate + H+ => 5-amino-1-(5-phospho-D-ribosyl)imidazole + CO2  (cytosol)
   Genes: (OGM_RS08445 and OGM_RS08450) or OGM_RS08445 or OGM_RS08450
   MetaNetX MNXR81638

2. Purine-Nucleoside Phosphorylase (Deoxyadenosine), EC 2.4.2.1
   2-deoxyadenosine + phosphate <=> 2-Deoxy-D-ribose 1-phosphate + Adenine  (cytosol)
   Genes: OGM_RS10885 or OGM_RS10890
   Rhea 27745; KEGG R02557; MetaNetX MNXR103344

3. Purine-Nucleoside Phosphorylase (Deoxyguanosine), EC 2.4.2.1, 2.4.2.4
   Deoxyguanosine + phosphate <=> 2-Deoxy-D-ribose 1-phosphate + Guanine  (cytosol)
   Genes: OGM_RS10885 or OGM_RS10890
   Rhea 27741; KEGG R01969; MetaNetX MNXR103346

4. Purine-Nucleoside Phosphorylase (Deoxyinosine), EC 2.4.2.1, 2.4.2.4
   Deoxyinosine + phosphate <=> 2-Deoxy-D-ribose 1-phosphate + Hypoxanthine  (cytosol)
   Genes: OGM_RS10890 or OGM_RS10885
   Rhea 27753; KEGG R02748; MetaNetX MNXR103348

5. Purine-Nucleoside Phosphorylase (Inosine), EC 2.4.2.1, 2.4.2.15
   Inosine + phosphate <=> Hypoxanthine + alpha-D-Ribose 1-phosphate  (cytosol)
   Genes: OGM_RS10890 or OGM_RS10885
   Rhea 27649; KEGG R01863; MetaNetX MNXR103347

6. Purine-Nucleoside Phosphorylase (Guanosine), EC 2.4.2.1, 2.4.2.15
   Guanosine + phosphate <=> Guanine + alpha-D-Ribose 1-phosphate  (cytosol)
   Genes: OGM_RS10885 or OGM_RS10890
   Rhea 13236; KEGG R02147; MetaNetX MNXR103345

7. xanthine phosphoribosyltransferase, EC 2.4.2.22, 2.4.2.8
   5-Phospho-alpha-D-ribose 1-diphosphate + Xanthine => Diphosphate + Xanthosine 5-phosphate  (cytosol)
   Genes: OGM_RS14100 or OGM_RS08460
   KEGG R02142; MetaNetX MNXR105243

Genes: OGM_RS08445, OGM_RS08450, OGM_RS10885, OGM_RS10890, OGM_RS14100, OGM_RS08460